# Two-component system - Streptomyces sp. CNQ-509
KEGG pathway strc02020
Organism: Streptomyces sp. CNQ-509 (Prokaryotes > Bacteria > Actinomycetota > Streptomyces)
The steps and any description are KEGG's general ones. This genome's genes are matched to them by orthology.
Class: Environmental Information Processing > Signal transduction

## Interactions and regulation (reference wiring, genes placed by orthology)
  Key: -> activation, -| inhibition, => induced expression, =| repressed expression, --- binding, -+- dissociation, ..> indirect effect, -/- lost interaction, ... state change.
  Orthophosphate is linked to AA958_13480 [senX3] (relation type not given)
  AA958_13480 [senX3] -> AA958_13475 [regX3]/AA958_16660 [regX3] (phosphorylation)
  AA958_13475 [regX3]/AA958_16660 [regX3] => AA958_16655 [pstS] group (AA958_16655 [pstS], AA958_16665 [pstS], AA958_18070 [pstS], AA958_29380 [pstS]); AA958_13480 [senX3]
  Potassium cation -> AA958_26985 [kdpD]
  AA958_26985 [kdpD] -> AA958_26990 [kdpE] (phosphorylation)
  AA958_26990 [kdpE] => AA958_15125 [kdpB]

## Genes
  AA958_01025: alkaline phosphatase [K01113; EC 3.1.3.1]
  [EC:3.1.3.1]
  AA958_07420: alkaline phosphatase [K01113; EC 3.1.3.1]
  AA958_27615: metallophosphatase [K01113; EC 3.1.3.1]
  AA958_32290: alkaline phosphatase [K01113; EC 3.1.3.1]
  AA958_33215: alkaline phosphatase [K01113; EC 3.1.3.1]
  AA958_13480: histidine kinase [K07768; EC 2.7.13.3]
  AA958_13475: XRE family transcriptional regulator [K07776]
  AA958_16660: hypothetical protein [K07776]
  AA958_16655: phosphate-binding protein [K02040]
  AA958_16665: phosphate ABC transporter substrate-binding protein [K02040]
  AA958_18070: phosphate-binding protein [K02040]
  AA958_29380: ABC transporter [K02040]
  AA958_25985: RNA polymerase sigma70 [K02405]
  AA958_26985: histidine kinase [K07646; EC 2.7.13.3]
  AA958_26990: Fis family transcriptional regulator [K07667]
  AA958_15120: potassium-transporting ATPase subunit
  AA958_15125: potassium transporter KtrB [K01547; EC 7.2.2.6]
  AA958_15130: potassium-transporting ATPase subunit
